ethylene biosynthesis III (microbes) in Thalassiosira pseudonana
Subsystem of phaeogem Thalassiosira pseudonana, a genome-scale metabolic model of Thalassiosira pseudonana. It holds 4 reactions and 8 genes.

reaction | equation | compartment | EC | gene rule | PMID
NADH:Fe2+ oxidoreductase | 2 a siderophore-bound Fe(III) + NADH → 2 a siderophore-bound Fe(II) + NAD+ + H+ | cytosol | - | (THAPSDRAFT_25813) or (THAPSDRAFT_260785 and THAPSDRAFT_261641) | -
Fenton reaction | hydrogen peroxide + Fe2+ → hydroxyl radical + OH- + Fe3+ | cytosol | - | - | -
RXN-12541 | 2 dioxygen + 2 Fe2+ → 2 superoxide + 2 Fe3+ | cytosol | - | - | -
mitochondrial manganese superoxide dismutase | 2 superoxide + 2 H+ → hydrogen peroxide + dioxygen | cytosol | - | (THAPSDRAFT_40713) or (THAPSDRAFT_32874) or (THAPS_263061 and THAPS_263062) or (THAPSDRAFT_264364) | -